Path2Models BMID000000140812: Amino sugar and nucleotide sugar metabolism
Organism: Tsukamurella paurometabola (strain ATCC 8368 / DSM 20162 / JCM 10117 / NBRC 16120 / NCTC 13040)
33 reactions and 48 genes.
The model assigns no subsystems; reactions are grouped by the KEGG pathway of their KEGG reaction, so a group may be only a fragment of its pathway. Arrows are two-way because the pipeline did not curate directions.

- H(+) + GDP-4-dehydro-6-deoxy-alpha-D-mannose(2-) + NADPH <-> GDP-beta-L-fucose(2-) + NADP(+) in the intracellular. GDP-L-fucose:NADP+ 4-oxidoreductase (3,5-epimerizing) (EC 1.1.1.271), encoded by Tpau_2613.
- H(+) + UDP-N-acetyl-3-O-(1-carboxylatovinyl)-alpha-D-glucosamine + NADPH <-> NADP(+) + UDP-N-acetyl-alpha-D-muramate in the intracellular. UDP-N-acetylmuramate:NADP+ oxidoreductase (EC 1.1.1.158), encoded by Tpau_3646 or MetaCyc_GI2W_3687_MONOMER.
- H(+) + NADH(2-) + UDP-N-acetyl-3-O-(1-carboxylatovinyl)-alpha-D-glucosamine <-> UDP-N-acetyl-alpha-D-muramate + NAD(+) in the intracellular. UDP-N-acetylmuramate:NADP+ oxidoreductase (EC 1.1.1.158), encoded by Tpau_3646.
- H2O + UDP-D-glucose(2-) + 2 NAD(+) <-> 3 H(+) + 2 NADH(2-) + UDP-alpha-D-glucuronate(3-) in the intracellular. UDP-glucose:NAD+ 6-oxidoreductase (EC 1.1.1.22), encoded by Tpau_2984 or MetaCyc_GI2W_3016_MONOMER.
- H2O + GDP-4-dehydro-6-deoxy-alpha-D-mannose(2-) <-> GDP-alpha-D-mannose in the intracellular. GDP-mannose 4,6-hydro-lyase (GDP-4-dehydro-6-deoxy-D-mannose-forming) (EC 4.2.1.47), encoded by Tpau_2614 or MetaCyc_GI2W_2640_MONOMER.
- H(+) + GTP + alpha-D-mannose 1-phosphate(2-) <-> diphosphate(3-) + GDP-alpha-D-mannose in the intracellular. GTP:alpha-D-mannose-1-phosphate guanylyltransferase (EC 2.7.7.13), encoded by Tpau_1064.
- H(+) + GDP-alpha-D-mannose + phosphate <-> H(+) + GDP(2-) + alpha-D-mannose 1-phosphate(2-) in the intracellular. GDP:D-mannose-1-phosphate guanylyltransferase (EC 2.7.7.22), encoded by Tpau_1064.
- alpha-D-mannose 1-phosphate(2-) <-> D-mannopyranose 6-phosphate(2-) in the intracellular. D-mannose 6-phosphate 1,6-phosphomutase (EC 5.4.2.8), encoded by Tpau_0982 or Tpau_1187 or MetaCyc_GI2W_1195_MONOMER.
- beta-D-fructofuranose 6-phosphate(2-) <-> D-mannopyranose 6-phosphate(2-) in the intracellular. D-mannose-6-phosphate aldose-ketose-isomerase (EC 5.3.1.8), encoded by Tpau_1189 or MetaCyc_GI2W_1197_MONOMER.
- H(+) + diphosphate(3-) + UDP-D-glucose(2-) <-> H(+) + UTP (3-) + alpha-D-glucose 1-phosphate(2-) in the intracellular. UTP:alpha-D-glucose-1-phosphate uridylyltransferase (EC 2.7.7.9), encoded by Tpau_3268.
- alpha-D-glucose 6-phosphate(2-) <-> alpha-D-glucose 1-phosphate(2-) in the intracellular. alpha-D-Glucose 1-phosphate 1,6-phosphomutase (EC 5.4.2.10, 5.4.2.2, 5.4.2.5, 5.4.2.6, 5.4.2.8), encoded by Tpau_3003 or MetaCyc_GI2W_3036_MONOMER.
- alpha-D-galactose 1-phosphate(2-) + UDP-D-glucose(2-) <-> alpha-D-glucose 1-phosphate(2-) + UDP-alpha-D-galactose in the intracellular. UDP-glucose:alpha-D-galactose-1-phosphate uridylyltransferase (EC 2.7.7.12), encoded by Tpau_0996 or MetaCyc_GI2W_1004_MONOMER.
- H(+) + diphosphate(3-) + CDP-D-glucose(2-) <-> H(+) + CTP(3-) + alpha-D-glucose 1-phosphate(2-) in the intracellular. CTP:alpha-D-glucose-1-phosphate cytidylyltransferase (EC 2.7.7.33), encoded by Tpau_0068 or MetaCyc_GI2W_71_MONOMER.
- H(+) + ATP + alpha-D-glucose 1-phosphate(2-) <-> diphosphate(3-) + ADP-D-glucose in the intracellular. ATP:alpha-D-glucose-1-phosphate adenylyltransferase (EC 2.7.7.27), encoded by Tpau_1175 or MetaCyc_GI2W_1183_MONOMER.
- H(+) + diphosphate(3-) + UDP-N-acetyl-alpha-D-glucosamine(2-) <-> H(+) + UTP (3-) + N-acetyl-alpha-D-glucosamine 1-phosphate(2-) in the intracellular. UTP:N-acetyl-alpha-D-glucosamine-1-phosphate uridylyltransferase (EC 2.7.7.23), encoded by Tpau_3194 or MetaCyc_GI2W_3230_MONOMER.
- H(+) + CoA + N-acetyl-alpha-D-glucosamine 1-phosphate(2-) <-> acetyl-CoA(4-) + alpha-D-glucosamine 1-phosphate(1-) in the intracellular. Acetyl-CoA:D-glucosamine-1-phosphate N-acetyltransferase (EC 2.3.1.157), encoded by Tpau_3194 or MetaCyc_GI2W_3230_MONOMER.
- H(+) + CoA + N-acetyl-D-glucosamine 6-phosphate <-> acetyl-CoA(4-) + 2-ammonio-2-deoxy-D-glucopyranose 6-phosphate(1-) in the intracellular. acetyl-CoA:D-glucosamine-6-phosphate N-acetyltransferase (EC 2.3.1.4), encoded by Tpau_0794.
- L-glutamine zwitterion + beta-D-fructofuranose 6-phosphate(2-) <-> 2-ammonio-2-deoxy-D-glucopyranose 6-phosphate(1-) + L-glutamate in the intracellular. L-glutamine:D-fructose-6-phosphate isomerase (deaminating) (EC 2.6.1.16), encoded by Tpau_4110 or Tpau_0631 or Tpau_1314 or MetaCyc_GI2W_4157_MONOMER.
- H2O + 2-ammonio-2-deoxy-D-glucopyranose 6-phosphate(1-) <-> NH4(+) + beta-D-fructofuranose 6-phosphate(2-) in the intracellular. D-glucosamine-6-phosphate aminohydrolase (ketol isomerizing) (EC 3.5.99.6), encoded by Tpau_0631 or Tpau_1314 or Tpau_4110 or MetaCyc_GI2W_635_MONOMER.
- beta-D-fructofuranose 6-phosphate(2-) <-> alpha-D-glucose 6-phosphate(2-) in the intracellular. alpha-D-Glucose 6-phosphate ketol-isomerase (EC 5.3.1.9), encoded by Tpau_3338 or MetaCyc_GI2W_3375_MONOMER.
- 2 H(+) + alpha-D-glucose 6-phosphate(2-) + Protein histidine <-> D-glucopyranose + Protein N(pi)-phospho-L-histidine in the intracellular. Protein-N(pai)-phosphohistidine:sugar N(pai)-phosphotransferase (EC 2.7.1.69), encoded by Tpau_0797.
- 2 H(+) + N-acetyl-beta-muramate 6-phosphate + Protein histidine <-> N-acetylmuramate + Protein N(pi)-phospho-L-histidine in the intracellular. Protein-N(pai)-phosphohistidine:sugar N(pai)-phosphotransferase (EC 2.7.1.69), encoded by Tpau_0797.
- 2 H(+) + N-acetyl-D-glucosamine 6-phosphate + Protein histidine <-> N-acetyl-D-glucosamine + Protein N(pi)-phospho-L-histidine in the intracellular. Protein-N(pai)-phosphohistidine:sugar N(pai)-phosphotransferase (EC 2.7.1.69), encoded by Tpau_0795 or Tpau_0796.
- N,N'-diacetylchitobiose + H2O <-> 2 N-acetyl-D-glucosamine in the intracellular. chitobiose N-acetylglucosaminohydrolase (EC 3.2.1.52), encoded by Tpau_0423.
- H(+) + alpha-D-glucose 6-phosphate(2-) + ADP <-> ATP + alpha-D-glucose in the intracellular. ATP:alpha-D-glucose 6-phosphotransferase (EC 2.7.1.1, 2.7.1.2), encoded by Tpau_2675 or Tpau_1879.
- an oligophosphate + alpha-D-glucose <-> an oligophosphate + alpha-D-glucose 6-phosphate(2-) in the intracellular. Polyphosphate:D-glucose 6-phosphotransferase (EC 2.7.1.63), encoded by Tpau_1879 or Tpau_2675.
- H(+) + ADP + beta-D-fructofuranose 6-phosphate(2-) <-> beta-D-fructofuranose + ATP in the intracellular. ATP:D-fructose 6-phosphotransferase (EC 2.7.1.1, 2.7.1.4), encoded by Tpau_0525.
- H2O + N-acetyl-D-glucosamine 6-phosphate <-> acetate + 2-ammonio-2-deoxy-D-glucopyranose 6-phosphate(1-) in the intracellular. N-Acetyl-D-glucosamine-6-phosphate amidohydrolase (EC 3.5.1.25), encoded by Tpau_0794 or MetaCyc_GI2W_802_MONOMER.
- alpha-D-glucosamine 1-phosphate(1-) <-> 2-ammonio-2-deoxy-D-glucopyranose 6-phosphate(1-) in the intracellular. D-Glucosamine 1-phosphate 1,6-phosphomutase (EC 5.4.2.10, 5.4.2.2), encoded by Tpau_0871 or MetaCyc_GI2W_879_MONOMER.
- H(+) + diphosphate(3-) + UDP-alpha-D-galactose <-> H(+) + UTP (3-) + alpha-D-galactose 1-phosphate(2-) in the intracellular. UTP:alpha-D-galactose-1-phosphate uridylyltransferase (EC 2.7.7.10), encoded by Tpau_0996.
- H(+) + alpha-D-galactose 1-phosphate(2-) + ADP <-> ATP + D-galactopyranose in the intracellular. ATP:D-galactose 1-phosphotransferase (EC 2.7.1.6), encoded by Tpau_0997.
- UDP-D-glucose(2-) <-> UDP-alpha-D-galactose in the intracellular. UDP-glucose 4-epimerase (EC 5.1.3.2), encoded by Tpau_0663 or Tpau_1830 or MetaCyc_GI2W_1847_MONOMER.
- UDP-N-acetyl-alpha-D-glucosamine(2-) + phosphoenolpyruvate <-> UDP-N-acetyl-3-O-(1-carboxylatovinyl)-alpha-D-glucosamine + phosphate in the intracellular. Phosphoenolpyruvate:UDP-N-acetyl-D-glucosamine 1-carboxyvinyl-transferase (EC 2.5.1.7), encoded by Tpau_1259 or MetaCyc_GI2W_1268_MONOMER.